# Tryptophan metabolism - Pandoraea pnomenusa DSM 16536
KEGG pathway ppnm00380
Organism: Pandoraea pnomenusa DSM 16536 (Prokaryotes > Bacteria > Betaproteobacteria > Pandoraea)
Derived from the reference map by orthology, which does not show that the pathway is active here.
Class: Metabolism > Amino acid metabolism

## Tryptophan metabolism, tryptophan => kynurenine => 2-aminomuconate (module M00038, partly present)
(1) L-Tryptophan => L-Formylkynurenine. L-Tryptophan + Oxygen <=> L-Formylkynurenine (R00678, EC 1.13.11.11). Catalysed by tryptophan 2,3-dioxygenase: LV28_07455.
(2) L-Formylkynurenine => L-Kynurenine. L-Formylkynurenine + H2O <=> Formate + L-Kynurenine (R01959, EC 3.5.1.9). Catalysed by arylformamidase: LV28_07445.
(3) L-Kynurenine => 3-Hydroxy-L-kynurenine. Reaction R01960. No gene is listed for this step.
(4) 3-Hydroxy-L-kynurenine => 3-Hydroxyanthranilate. Reaction R02668. No gene is listed for this step.
(5) 3-Hydroxyanthranilate => 2-Amino-3-carboxymuconate semialdehyde. 3-Hydroxyanthranilate + Oxygen <=> 2-Amino-3-carboxymuconate semialdehyde (R02665, EC 1.13.11.6). Catalysed by 3-hydroxyanthranilate 3,4-dioxygenase: LV28_06705.
(6) 2-Amino-3-carboxymuconate semialdehyde => 2-Aminomuconate semialdehyde. 2-Amino-3-carboxymuconate semialdehyde <=> 2-Aminomuconate semialdehyde + CO2 (R04323, EC 4.1.1.45). Catalysed by aminocarboxymuconate-semialdehyde decarboxylase: LV28_06710.
(7) 2-Aminomuconate semialdehyde => 2-Aminomuconate. 2-Aminomuconate semialdehyde + NAD+ + H2O <=> 2-Aminomuconate + H+ + NADH (R03889, EC 1.2.1.32). Catalysed by aminomuconate-semialdehyde/2-hydroxymuconate-6-semialdehyde dehydrogenase: LV28_06695, LV28_17435.

## Further reactions
3-Hydroxyanthranilate => Cinnavalininate. 2 3-Hydroxyanthranilate + 4 Oxygen <=> Cinnavalininate + 2 Superoxide + 2 Hydrogen peroxide + 2 H+ (R02670, EC 1.11.1.6). Catalysed by catalase: LV28_11340, LV28_15985, LV28_18770.
Indole-3-acetaldehyde => Indole-3-acetate. Indole-3-acetaldehyde + NAD+ + H2O <=> Indole-3-acetate + NADH + H+ (R02678, EC 1.2.1.3). Catalysed by aldehyde dehydrogenase (NAD+): LV28_01250, LV28_06785, LV28_21190.
(Indol-3-yl)acetamide => Indole-3-acetate. (Indol-3-yl)acetamide + H2O <=> Indole-3-acetate + Ammonia (R03096, EC 3.5.1.4). Catalysed by amidase: LV28_02475, LV28_07265.
Formylanthranilate => Anthranilate. Formylanthranilate + H2O <=> Formate + Anthranilate (R00988, EC 3.5.1.9). Catalysed by arylformamidase: LV28_07445.
2-Oxoadipate => Glutaryl-CoA. 2-Oxoadipate + CoA + NAD+ <=> Glutaryl-CoA + CO2 + NADH + H+ (R01933, EC 1.2.1.-). Catalysed by dihydrolipoyl dehydrogenase: LV28_04075, LV28_24425; 2-oxoglutarate dehydrogenase E2 component (dihydrolipoamide succinyltransferase): LV28_04080.
Glutaryl-CoA => Crotonoyl-CoA. Glutaryl-CoA + Electron-transferring flavoprotein <=> Crotonoyl-CoA + Reduced electron-transferring flavoprotein + CO2 (R02488, EC 1.3.8.6). Catalysed by glutaryl-CoA dehydrogenase: LV28_07465.
Crotonoyl-CoA => (S)-3-Hydroxybutanoyl-CoA. (S)-3-Hydroxybutanoyl-CoA <=> Crotonoyl-CoA + H2O (R03026, EC 4.2.1.17). Catalysed by enoyl-CoA hydratase: LV28_11565.
Acetoacetyl-CoA => Acetyl-CoA. 2 Acetyl-CoA <=> CoA + Acetoacetyl-CoA (R00238, EC 2.3.1.9). Catalysed by acetyl-CoA C-acetyltransferase: LV28_03540, LV28_03855, LV28_03880, LV28_08320, LV28_14895, LV28_16380, LV28_17390.
2-Aminomuconate => gamma-Oxalocrotonate. 2-Aminomuconate + H2O <=> gamma-Oxalocrotonate + Ammonia (R03887, EC 3.5.99.5). Catalysed by 2-aminomuconate deaminase: LV28_06700.
5-Hydroxy-N-formylkynurenine => 5-Hydroxykynurenine. 5-Hydroxy-N-formylkynurenine + H2O <=> 5-Hydroxykynurenine + Formate (R04911, EC 3.5.1.9). Catalysed by arylformamidase: LV28_07445.
5-Hydroxyindoleacetaldehyde => 5-Hydroxyindoleacetate. 5-Hydroxyindoleacetaldehyde + NAD+ + H2O <=> 5-Hydroxyindoleacetate + H+ + NADH (R04903, EC 1.2.1.3). Catalysed by aldehyde dehydrogenase (NAD+): LV28_01250, LV28_06785, LV28_21190.
